Cardiolipin Biosynthesis CL(i-12:0/i-13:0/a-25:0/i-14:0)[rac] (SMP0382296)

Organism: Homo sapiens
Category: Metabolite Pathway / Metabolic

Description:
Cardiolipin (CL) is an important component of the inner mitochondrial membrane where it constitutes about 20% of the total lipid composition. It is essential for the optimal function of numerous enzymes that are involved in mitochondrial energy metabolism (Wikipedia). Cardiolipin biosynthesis occurs mainly in the mitochondria, but there also exists an alternative synthesis route for CDP-diacylglycerol that takes place in the endoplasmic reticulum. This second route may supplement this pathway. All membrane-localized enzymes are coloured dark green in the image. First, dihydroxyacetone phosphate (or glycerone phosphate) from glycolysis is used by the cytosolic enzyme glycerol-3-phosphate dehydrogenase [NAD(+)] to synthesize sn-glycerol 3-phosphate. Second, the mitochondrial outer membrane enzyme glycerol-3-phosphate acyltransferase esterifies an acyl-group to the sn-1 position of sn-glycerol 3-phosphate to form 1-acyl-sn-glycerol 3-phosphate (lysophosphatidic acid or LPA). Third, the enzyme 1-acyl-sn-glycerol-3-phosphate acyltransferase converts LPA into phosphatidic acid (PA or 1,2-diacyl-sn-glycerol 3-phosphate) by esterifying an acyl-group to the sn-2 position of the glycerol backbone. PA is then transferred to the inner mitochondrial membrane to continue cardiolipin synthesis. Fourth, magnesium-dependent phosphatidate cytidylyltransferase catalyzes the conversion of PA into CDP-diacylglycerol. Fifth, CDP-diacylglycerol--glycerol-3-phosphate 3-phosphatidyltransferase synthesizes phosphatidylglycerophosphate (PGP). Sixth, phosphatidylglycerophosphatase and protein-tyrosine phosphatase dephosphorylates PGP to form phosphatidylglycerol (PG). Last, cardiolipin synthase catalyzes the synthesis of cardiolipin by transferring a phosphatidyl group from a second CDP-diacylglycerol to PG. It requires a divalent metal cation cofactor.

Reactions among these elements:
1. Dihydroxyacetone phosphate + NADH => Glycerol 3-phosphate + NAD; catalyst: Glycerol-3-phosphate dehydrogenase [NAD(+)], cytoplasmic (GPD1)
2. Isododecanoyl-CoA + Glycerol 3-phosphate => Coenzyme A + LysoPA(i-12:0/0:0); catalyst: Glycerol-3-phosphate acyltransferase (GPAM)
3. LysoPA(i-12:0/0:0) + Isotridecanoyl-CoA => PA(i-12:0/i-13:0) + Coenzyme A; catalyst: 1-Acyl-sn-glycerol-3-phosphate acyltransferase epsilon (AGPAT5)
4. Cytidine triphosphate + PA(i-12:0/i-13:0) => Pyrophosphate + CDP-DG(i-12:0/i-13:0); catalyst: Phosphatidate cytidylyltransferase 2 (CDS2)
5. CDP-DG(i-12:0/i-13:0) + Glycerol 3-phosphate => PGP(i-12:0/i-13:0) + Cytidine monophosphate; catalyst: CDP-diacylglycerol--glycerol-3-phosphate 3-phosphatidyltransferase, mitochondrial (PGS1)

Proteins:
Glycerol-3-phosphate dehydrogenase [NAD(+)], cytoplasmic (GPD1, P21695); 1-Acyl-sn-glycerol-3-phosphate acyltransferase epsilon (AGPAT5, Q9NUQ2); Phosphatidate cytidylyltransferase 2 (CDS2, O95674); CDP-diacylglycerol--glycerol-3-phosphate 3-phosphatidyltransferase, mitochondrial (PGS1, Q32NB8); Phosphatidylglycerophosphatase and protein-tyrosine phosphatase 1 (PTPMT1, Q8WUK0); Cardiolipin synthase (CRLS1, Q9UJA2); Glycerol-3-phosphate acyltransferase

Genes in the diagram:
GPAM

Metabolites:
CDP-DG(a-25:0/i-14:0); CDP-DG(i-12:0/i-13:0); Coenzyme A; Cytidine monophosphate; Cytidine triphosphate; Dihydroxyacetone phosphate; Glycerol 3-phosphate; Hydrogen Ion; Isododecanoyl-CoA; Isotridecanoyl-CoA; LysoPA(i-12:0/0:0); NAD; NADH; PA(i-12:0/i-13:0); PG(16:0/16:0); PGP(i-12:0/i-13:0); Phosphate; Pyrophosphate; Water

References:
PMID 16678169, PMID 21173190, PMID 22409430, PMID 16460752, PMID 24549054, PMID 7772607, PMID 14702039, PMID 17974005